Pathway: Phenylalanine, tyrosine and tryptophan biosynthesis - Bacteroides thetaiotaomicron 7330
KEGG pathway btho00400
Organism: Bacteroides thetaiotaomicron 7330 (Prokaryotes > Bacteria > Bacteroidota > Bacteroides)
The steps and any description are KEGG's general ones. This genome's genes are matched to them by orthology.
Class: Metabolism > Amino acid metabolism

[Tryptophan biosynthesis, chorismate => tryptophan (module M00023, complete in this genome)]
Step 1: Chorismate => Anthranilate. Chorismate + Ammonia <=> Anthranilate + Pyruvate + H2O (R00985, EC 4.1.3.27). Catalysed by anthranilate synthase component I: trpE (Btheta7330_02030); anthranilate synthase component II: trpG (Btheta7330_02029). Alternatively: Chorismate + L-Glutamine <=> Anthranilate + Pyruvate + L-Glutamate (R00986, EC 4.1.3.27). Catalysed by anthranilate synthase component I: trpE; anthranilate synthase component II: trpG.
Step 2: Anthranilate <=> N-(5-Phospho-D-ribosyl)anthranilate. N-(5-Phospho-D-ribosyl)anthranilate + Diphosphate <=> Anthranilate + 5-Phospho-alpha-D-ribose 1-diphosphate (R01073, EC 2.4.2.18). Catalysed by anthranilate phosphoribosyltransferase: trpD2 (Btheta7330_02028).
Step 3: N-(5-Phospho-D-ribosyl)anthranilate <=> 1-(2-Carboxyphenylamino)-1-deoxy-D-ribulose 5-phosphate (R03509, EC 5.3.1.24). Catalysed by phosphoribosylanthranilate isomerase: trpF (Btheta7330_02026).
Step 4: 1-(2-Carboxyphenylamino)-1-deoxy-D-ribulose 5-phosphate <=> Indoleglycerol phosphate. 1-(2-Carboxyphenylamino)-1-deoxy-D-ribulose 5-phosphate <=> Indoleglycerol phosphate + CO2 + H2O (R03508, EC 4.1.1.48). Catalysed by indole-3-glycerol phosphate synthase: trpC (Btheta7330_02027).
Step 5: Indoleglycerol phosphate <=> L-Tryptophan. L-Serine + Indoleglycerol phosphate <=> L-Tryptophan + D-Glyceraldehyde 3-phosphate + H2O (R02722, EC 4.2.1.20). Catalysed by tryptophan synthase alpha chain: trpA (Btheta7330_02025); tryptophan synthase beta chain: trpB_1 (Btheta7330_02031); tryptophan synthase beta chain: trpB_2 (Btheta7330_03328).

[Shikimate pathway, phosphoenolpyruvate + erythrose-4P => chorismate (module M00022, partly present)]
Step 1: Phosphoenolpyruvate + D-Erythrose 4-phosphate => 2-Dehydro-3-deoxy-D-arabino-heptonate 7-phosphate. Reaction R01826. No gene is listed for this step.
Step 2: 2-Dehydro-3-deoxy-D-arabino-heptonate 7-phosphate => 3-Dehydroquinate. 2-Dehydro-3-deoxy-D-arabino-heptonate 7-phosphate <=> 3-Dehydroquinate + Orthophosphate (R03083, EC 4.2.3.4). Catalysed by 3-dehydroquinate synthase: aroB (Btheta7330_04282).
Step 3: 3-Dehydroquinate <=> 3-Dehydroshikimate. 3-Dehydroquinate <=> 3-Dehydroshikimate + H2O (R03084, EC 4.2.1.10). Catalysed by 3-dehydroquinate dehydratase II: aroQ (Btheta7330_00228).
Step 4: 3-Dehydroshikimate <=> Shikimate. Reaction R02413. No gene is listed for this step.
Step 5: Shikimate => Shikimate 3-phosphate. ATP + Shikimate <=> ADP + Shikimate 3-phosphate (R02412, EC 2.7.1.71). Catalysed by shikimate kinase: aroK (Btheta7330_04907).
Step 6: Shikimate 3-phosphate <=> 5-O-(1-Carboxyvinyl)-3-phosphoshikimate. Phosphoenolpyruvate + Shikimate 3-phosphate <=> Orthophosphate + 5-O-(1-Carboxyvinyl)-3-phosphoshikimate (R03460, EC 2.5.1.19). Catalysed by 3-phosphoshikimate 1-carboxyvinyltransferase: aroA (Btheta7330_00854).
Step 7: 5-O-(1-Carboxyvinyl)-3-phosphoshikimate => Chorismate. 5-O-(1-Carboxyvinyl)-3-phosphoshikimate <=> Chorismate + Orthophosphate (R01714, EC 4.2.3.5). Catalysed by chorismate synthase: aroC (Btheta7330_00959).

[Phenylalanine biosynthesis, chorismate => phenylpyruvate => phenylalanine (module M00024, partly present)]
Step 1: Chorismate <=> Prephenate (R01715, EC 5.4.99.5). Catalysed by chorismate mutase: aroF (Btheta7330_00527).
Step 2: Prephenate => Phenylpyruvate. Prephenate <=> Phenylpyruvate + H2O + CO2 (R01373, EC 4.2.1.51). Catalysed by prephenate dehydratase: pheA (Btheta7330_00529).
Step 3: Phenylpyruvate <=> L-Phenylalanine. L-Phenylalanine + 2-Oxoglutarate <=> Phenylpyruvate + L-Glutamate (R00694, EC 2.6.1.1, 2.6.1.9). Catalysed by aspartate aminotransferase: Btheta7330_00673, aspC (Btheta7330_01738); histidinol-phosphate aminotransferase: hisC (Btheta7330_03161).

[Further reactions]
- 3-(4-Hydroxyphenyl)pyruvate <=> L-Tyrosine. L-Tyrosine + 2-Oxoglutarate <=> 3-(4-Hydroxyphenyl)pyruvate + L-Glutamate (R00734, EC 2.6.1.1, 2.6.1.9). Catalysed by aspartate aminotransferase: Btheta7330_00673, aspC; histidinol-phosphate aminotransferase: hisC.
- L-Arogenate => L-Phenylalanine. L-Arogenate <=> L-Phenylalanine + H2O + CO2 (R00691, EC 4.2.1.51). Catalysed by prephenate dehydratase: pheA.
- Indoleglycerol phosphate <=> Indole. Indoleglycerol phosphate <=> Indole + D-Glyceraldehyde 3-phosphate (R02340, EC 4.2.1.20). Catalysed by tryptophan synthase alpha chain: trpA; tryptophan synthase beta chain: trpB_1; tryptophan synthase beta chain: trpB_2.
- Indole => L-Tryptophan. L-Serine + Indole <=> L-Tryptophan + H2O (R00674, EC 4.2.1.20). Catalysed by tryptophan synthase alpha chain: trpA; tryptophan synthase beta chain: trpB_1; tryptophan synthase beta chain: trpB_2.

[Modules complete in this genome]
- Tryptophan biosynthesis, chorismate => tryptophan (M00023)
